Achromobacter xylosoxidans PCF1_G1388 (cristalzucsd/Achromobacter_xylosoxidans): Glycerophospholipid metabolism (part 1 of 2)
Organism: Achromobacter xylosoxidans
159 reactions and 32 genes.
The model file names no subsystems; reactions are grouped by the subsystem or pathway that their identifiers have in BiGG, VMH, KEGG or MetaCyc, so a group may be only a fragment of its pathway.

- Sn-Glycero-3-phosphocholine + H2O -> H+ + Glycerol 3-phosphate + Choline in the cytoplasm. Glycerophosphodiester phosphodiesterase (Glycerophosphocholine) (EC 3.1.4.46, 3.1.4.2), encoded by fig|222.277.peg.885.
- Glycerol 3-phosphate + CDP-1,2-dioctadecanoylglycerol -> H+ + CMP + Phosphatidylglycerophosphate (dioctadecanoyl, n-C18:0) in the cytoplasm. Phosphatidylglycerol synthase (n-C18:0) (EC 2.7.8.5), encoded by fig|222.277.peg.5429.
- H2O + Phosphatidylglycerophosphate (dioctadecanoyl, n-C18:0) -> Phosphate + Phosphatidylglycerol (dioctadecanoyl, n-C18:0) in the cytoplasm. Phosphatidylglycerol phosphate phosphatase (n-C18:0) (EC 3.1.3.27), encoded by fig|222.277.peg.4788.
- Glycerol 3-phosphate + Cis-tetradec-7-enoyl-[acyl-carrier protein] (n-C14:1) -> 1-tetradec-7-enoyl-sn-glycerol 3-phosphate + Acyl carrier protein in the cytoplasm. Glycerol-3-phosphate acyltransferase (C14:1) (EC 2.3.1.15), encoded by fig|222.277.peg.2655.
- Cis-tetradec-7-enoyl-[acyl-carrier protein] (n-C14:1) + 1-tetradec-7-enoyl-sn-glycerol 3-phosphate -> 1,2-ditetradec-7-enoyl-sn-glycerol 3-phosphate + Acyl carrier protein in the cytoplasm. 1-tetradec-7-enoyl-sn-glycerol 3-phosphate O-acyltransferase (n-C14:1) (EC 2.3.1.51), encoded by fig|222.277.peg.3392 or fig|222.277.peg.3083.
- H+ + 1,2-ditetradec-7-enoyl-sn-glycerol 3-phosphate + CTP -> CDP-1,2-ditetradec-7-enoylglycerol + Diphosphate in the cytoplasm. CDP-diacylglycerol synthetase (n-C14:1) (EC 2.7.7.41), encoded by fig|222.277.peg.1471.
- Glycerol 3-phosphate + CDP-1,2-ditetradec-7-enoylglycerol -> Phosphatidylglycerophosphate (ditetradec-7-enoyl, n-C14:1) + H+ + CMP in the cytoplasm. Phosphatidylglycerol synthase (n-C14:1), encoded by fig|222.277.peg.4142.
- Phosphatidylglycerophosphate (ditetradec-7-enoyl, n-C14:1) + H2O -> Phosphate + Phosphatidylglycerol (ditetradec-7-enoyl, n-C14:1) in the cytoplasm. Phosphatidylglycerol phosphate phosphatase (n-C14:1), encoded by fig|222.277.peg.4788.
- L-Serine + CDP-1,2-ditetradec-7-enoylglycerol -> H+ + CMP + Phosphatidylserine (ditetradec-7-enoyl, n-C14:1) in the cytoplasm. Phosphatidylserine syntase (n-C14:1), encoded by fig|222.277.peg.2835.
- H+ + Phosphatidylserine (ditetradec-7-enoyl, n-C14:1) -> Phosphatidylethanolamine (ditetradec-7-enoyl, n-C14:1) + CO2 in the cytoplasm. Phosphatidylserine decarboxylase (n-C14:1), encoded by fig|222.277.peg.1020.
- Glycerol 3-phosphate + Cis-octadec-11-enoyl-[acyl-carrier protein] (n-C18:1) -> 1-octadec-11-enoyl-sn-glycerol 3-phosphate + Acyl carrier protein in the cytoplasm. Glycerol-3-phosphate acyltransferase (C18:1) (EC 2.3.1.15), encoded by fig|222.277.peg.2655.
- 1-octadec-11-enoyl-sn-glycerol 3-phosphate + Cis-octadec-11-enoyl-[acyl-carrier protein] (n-C18:1) -> 1,2-dioctadec-11-enoyl-sn-glycerol 3-phosphate + Acyl carrier protein in the cytoplasm. 1-octadec-7-enoyl-sn-glycerol 3-phosphate O-acyltransferase (n-C18:1) (EC 2.3.1.51), encoded by fig|222.277.peg.3392 or fig|222.277.peg.3083.
- H+ + 1,2-dioctadec-11-enoyl-sn-glycerol 3-phosphate + CTP -> Diphosphate + CDP-1,2-dioctadec-11-enoylglycerol in the cytoplasm. CDP-diacylglycerol synthetase (n-C18:1) (EC 2.7.7.41), encoded by fig|222.277.peg.1471.
- Glycerol 3-phosphate + CDP-1,2-dioctadec-11-enoylglycerol -> H+ + CMP + Phosphatidylglycerophosphate (dioctadec-11-enoyl, n-C18:1) in the cytoplasm. Phosphatidylglycerol synthase (n-C18:1) (EC 2.7.8.5), encoded by fig|222.277.peg.5429.
- H2O + Phosphatidylglycerophosphate (dioctadec-11-enoyl, n-C18:1) -> Phosphate + Phosphatidylglycerol (dioctadec-11-enoyl, n-C18:1) in the cytoplasm. Phosphatidylglycerol phosphate phosphatase (n-C18:1) (EC 3.1.3.27), encoded by fig|222.277.peg.4788.
- 2 S-Adenosyl-L-methionine + Phosphatidylglycerol (dioctadec-11-enoyl, n-C18:1) -> 2 H+ + 2 S-Adenosyl-L-homocysteine + Cyclopropane phosphatidylglycerol (dioctadec-11,12-cyclo-anoyl, n-C18:0 cyclo) in the cytoplasm. Cyclopropane fatty acid synthase (Phosphatidylglycerol, n-C18:0) (EC 2.1.1.79), encoded by fig|222.277.peg.379 or fig|222.277.peg.5375 or fig|222.277.peg.4852.
- L-Serine + CDP-1,2-dioctadec-11-enoylglycerol -> H+ + Phosphatidylserine (dioctadec-11-enoyl, n-C18:1) + CMP in the cytoplasm. Phosphatidylserine syntase (n-C18:1) (EC 2.7.8.8), encoded by fig|222.277.peg.2835.
- H+ + Phosphatidylserine (dioctadec-11-enoyl, n-C18:1) -> Phosphatidylethanolamine (dioctadec-11-enoyl, n-C18:1) + CO2 in the cytoplasm. Phosphatidylserine decarboxylase (n-C18:1) (EC 4.1.1.65), encoded by fig|222.277.peg.1020.
- 2 S-Adenosyl-L-methionine + Phosphatidylethanolamine (dioctadec-11-enoyl, n-C18:1) -> 2 H+ + 2 S-Adenosyl-L-homocysteine + Cyclopropane phosphatidylethanolamine (dioctadec-11,12-cyclo-anoyl, n-C18:0 cyclo) in the cytoplasm. Cyclopropane fatty acid synthase (Phosphatidylethanolamine, n-C18:0) (EC 2.1.1.79), encoded by fig|222.277.peg.379 or fig|222.277.peg.5375 or fig|222.277.peg.4852.
- Glycerol 3-phosphate + Myristoyl-ACP (n-C14:0ACP) -> 1-tetradecanoyl-sn-glycerol 3-phosphate + Acyl carrier protein in the cytoplasm. Glycerol-3-phosphate acyltransferase (C14:0) (EC 2.3.1.15), encoded by fig|222.277.peg.2659.
- 1-tetradecanoyl-sn-glycerol 3-phosphate + Myristoyl-ACP (n-C14:0ACP) -> 1,2-ditetradecanoyl-sn-glycerol 3-phosphate + Acyl carrier protein in the cytoplasm. 1-tetradecanoyl-sn-glycerol 3-phosphate O-acyltransferase (n-C14:0) (EC 2.3.1.51), encoded by fig|222.277.peg.3392 or fig|222.277.peg.3083.
- H+ + CTP + 1,2-ditetradecanoyl-sn-glycerol 3-phosphate -> CDP-1,2-ditetradecanoylglycerol + Diphosphate in the cytoplasm. CDP-diacylglycerol synthetase (n-C14:0) (EC 2.7.7.41), encoded by fig|222.277.peg.1471.
- Glycerol 3-phosphate + CDP-1,2-ditetradecanoylglycerol -> H+ + Phosphatidylglycerophosphate (ditetradecanoyl, n-C14:0) + CMP in the cytoplasm. Phosphatidylglycerol synthase (n-C14:0), encoded by fig|222.277.peg.5429.
- Phosphatidylglycerophosphate (ditetradecanoyl, n-C14:0) + H2O -> Phosphate + Phosphatidylglycerol (ditetradecanoyl, n-C14:0) in the cytoplasm. Phosphatidylglycerol phosphate phosphatase (n-C14:0), encoded by fig|222.277.peg.4788.
- Glycerol 3-phosphate + Palmitoyl-ACP (n-C16:0ACP) -> 1-hexadecanoyl-sn-glycerol 3-phosphate + Acyl carrier protein in the cytoplasm. Glycerol-3-phosphate acyltransferase (C16:0) (EC 2.3.1.15), encoded by fig|222.277.peg.2655.
- 1-hexadecanoyl-sn-glycerol 3-phosphate + Palmitoyl-ACP (n-C16:0ACP) -> 1,2-dihexadecanoyl-sn-glycerol 3-phosphate + Acyl carrier protein in the cytoplasm. 1-hexadecanoyl-sn-glycerol 3-phosphate O-acyltransferase (n-C16:0) (EC 2.3.1.51), encoded by fig|222.277.peg.3392 or fig|222.277.peg.3083.
- 1,2-dihexadecanoyl-sn-glycerol 3-phosphate + H+ + CTP -> Diphosphate + CDP-1,2-dihexadecanoylglycerol in the cytoplasm. CDP-diacylglycerol synthetase (n-C16:0) (EC 2.7.7.41), encoded by fig|222.277.peg.1471.
- Glycerol 3-phosphate + CDP-1,2-dihexadecanoylglycerol -> H+ + Phosphatidylglycerophosphate (dihexadecanoyl, n-C16:0) + CMP in the cytoplasm. Phosphatidylglycerol synthase (n-C16:0) (EC 2.7.8.5), encoded by fig|222.277.peg.5429.
- Phosphatidylglycerophosphate (dihexadecanoyl, n-C16:0) + H2O -> Phosphate + Phosphatidylglycerol (dihexadecanoyl, n-C16:0) in the cytoplasm. Phosphatidylglycerol phosphate phosphatase (n-C16:0) (EC 3.1.3.27), encoded by fig|222.277.peg.4788.
- L-Serine + CDP-1,2-dihexadecanoylglycerol -> H+ + Phosphatidylserine (dihexadecanoyl, n-C16:0) + CMP in the cytoplasm. Phosphatidylserine syntase (n-C16:0) (EC 2.7.8.8), encoded by fig|222.277.peg.2835.
- H+ + Phosphatidylserine (dihexadecanoyl, n-C16:0) -> Phosphatidylethanolamine (dihexadecanoyl, n-C16:0) + CO2 in the cytoplasm. Phosphatidylserine decarboxylase (n-C16:0) (EC 4.1.1.65), encoded by fig|222.277.peg.1020.
- Glycerol 3-phosphate + Cis-hexadec-9-enoyl-[acyl-carrier protein] (n-C16:1) -> 1-hexadec-9-enoyl-sn-glycerol 3-phosphate + Acyl carrier protein in the cytoplasm. Glycerol-3-phosphate acyltransferase (C16:1) (EC 2.3.1.15), encoded by fig|222.277.peg.2655.
- Cis-hexadec-9-enoyl-[acyl-carrier protein] (n-C16:1) + 1-hexadec-9-enoyl-sn-glycerol 3-phosphate -> 1,2-dihexadec-9-enoyl-sn-glycerol 3-phosphate + Acyl carrier protein in the cytoplasm. 1-hexadec-7-enoyl-sn-glycerol 3-phosphate O-acyltransferase (n-C16:1) (EC 2.3.1.51), encoded by fig|222.277.peg.3392 or fig|222.277.peg.3083.
- H+ + CTP + 1,2-dihexadec-9-enoyl-sn-glycerol 3-phosphate -> CDP-1,2-dihexadec-9-enoylglycerol + Diphosphate in the cytoplasm. CDP-diacylglycerol synthetase (n-C16:1) (EC 2.7.7.41), encoded by fig|222.277.peg.1471.
- CDP-1,2-dihexadec-9-enoylglycerol + L-Serine -> H+ + Phosphatidylserine (dihexadec-9-enoyl, n-C16:1) + CMP in the cytoplasm. Phosphatidylserine syntase (n-C16:1) (EC 2.7.8.8), encoded by fig|222.277.peg.2835.
- H+ + Phosphatidylserine (dihexadec-9-enoyl, n-C16:1) -> Phosphatidylethanolamine (dihexadec-9enoyl, n-C16:1) + CO2 in the cytoplasm. Phosphatidylserine decarboxylase (n-C16:1) (EC 4.1.1.65), encoded by fig|222.277.peg.1020.
- 2 S-Adenosyl-L-methionine + Phosphatidylethanolamine (dihexadec-9enoyl, n-C16:1) -> 2 H+ + Cyclopropane phosphatidylethanolamine (dihexadec-9,10-cyclo-anoyl, n-C16:0 cyclo) + 2 S-Adenosyl-L-homocysteine in the cytoplasm. Cyclopropane fatty acid synthase (Phosphatidylethanolamine, n-C16:0) (EC 2.1.1.79), encoded by fig|222.277.peg.379 or fig|222.277.peg.5375 or fig|222.277.peg.4852.
- CDP-1,2-dihexadec-9-enoylglycerol + Glycerol 3-phosphate -> H+ + Phosphatidylglycerophosphate (dihexadec-9-enoyl, n-C16:1) + CMP in the cytoplasm. Phosphatidylglycerol synthase (n-C16:1) (EC 2.7.8.5), encoded by fig|222.277.peg.5429.
- Phosphatidylglycerophosphate (dihexadec-9-enoyl, n-C16:1) + H2O -> Phosphatidylglycerol (dihexadec-9-enoyl, n-C16:1) + Phosphate in the cytoplasm. Phosphatidylglycerol phosphate phosphatase (n-C16:1) (EC 3.1.3.27), encoded by fig|222.277.peg.4788.
- Phosphatidylglycerol (dihexadec-9-enoyl, n-C16:1) + 2 S-Adenosyl-L-methionine -> 2 H+ + 2 S-Adenosyl-L-homocysteine + Cyclopropane phosphatidylglycerol (dihexadec-9,10-cyclo-anoyl, n-C16:0 cyclo) in the cytoplasm. Cyclopropane fatty acid synthase (Phosphatidylglycerol, n-C16:0) (EC 2.1.1.79), encoded by fig|222.277.peg.379 or fig|222.277.peg.5375 or fig|222.277.peg.4852.
- Glycerol 3-phosphate + Dodecanoyl-ACP (n-C12:0ACP) -> 1-dodecanoyl-sn-glycerol 3-phosphate + Acyl carrier protein in the cytoplasm. Glycerol-3-phosphate acyltransferase (C12:0) (EC 2.3.1.15), encoded by fig|222.277.peg.2655.
- Dodecanoyl-ACP (n-C12:0ACP) + 1-dodecanoyl-sn-glycerol 3-phosphate -> 1,2-didodecanoyl-sn-glycerol 3-phosphate + Acyl carrier protein in the cytoplasm. 1-tetradecanoyl-sn-glycerol 3-phosphate O-acyltransferase (n-C12:0) (EC 2.3.1.51), encoded by fig|222.277.peg.3392 or fig|222.277.peg.3083.
- H+ + CTP + 1,2-didodecanoyl-sn-glycerol 3-phosphate -> CDP-1,2-didodecanoylglycerol + Diphosphate in the cytoplasm. CDP-diacylglycerol synthetase (n-C12:0) (EC 2.7.7.41), encoded by fig|222.277.peg.1471.
- CDP-1,2-didodecanoylglycerol + Glycerol 3-phosphate -> H+ + CMP + Phosphatidylglycerophosphate (didodecanoyl, n-C12:0) in the cytoplasm. Phosphatidylglycerol synthase (n-C12:0) (EC 2.7.8.5), encoded by fig|222.277.peg.5429.
- H2O + Phosphatidylglycerophosphate (didodecanoyl, n-C12:0) -> Phosphate + Phosphatidylglycerol (didodecanoyl, n-C12:0) in the cytoplasm. Phosphatidylglycerol phosphate phosphatase (n-C14:0) (EC 3.1.3.27), encoded by fig|222.277.peg.4788.
- CDP-1,2-didodecanoylglycerol + L-Serine -> H+ + Phosphatidylserine (didodecanoyl, n-C12:0) + CMP in the cytoplasm. Phosphatidylserine syntase (n-C12:0) (EC 2.7.8.8), encoded by fig|222.277.peg.2835.
- H+ + Phosphatidylserine (didodecanoyl, n-C12:0) -> Phosphatidylethanolamine (didodecanoyl, n-C12:0) + CO2 in the cytoplasm. Phosphatidylserine decarboxylase (n-C12:0) (EC 4.1.1.65), encoded by fig|222.277.peg.1020.
- Glycerol 3-phosphate + Dodecanoly-phosphate (n-C12:0) -> H+ + Phosphate + 1-dodecanoyl-sn-glycerol 3-phosphate in the cytoplasm. Acyl-phosphate:glycerol-3-phosphate acyltransferase (C12:0), encoded by fig|222.277.peg.871.
- Glycerol 3-phosphate + Octadecanoyl-phosphate (n-C18:0) -> H+ + Phosphate + 1-octadecanoyl-sn-glycerol 3-phosphate in the cytoplasm. Acyl-phosphate:glycerol-3-phosphate acyltransferase (C18:0), encoded by fig|222.277.peg.871.
- Octadecanoyl-ACP (n-C18:0ACP) + 1-octadecanoyl-sn-glycerol 3-phosphate -> 1,2-dioctadecanoyl-sn-glycerol 3-phosphate + Acyl carrier protein in the cytoplasm. 1-octadecanoyl-sn-glycerol 3-phosphate O-acyltransferase (n-C18:0) (EC 2.3.1.51), encoded by fig|222.277.peg.3392 or fig|222.277.peg.3083.
- H+ + CTP + 1,2-dioctadecanoyl-sn-glycerol 3-phosphate -> CDP-1,2-dioctadecanoylglycerol + Diphosphate in the cytoplasm. CDP-diacylglycerol synthetase (n-C18:0) (EC 2.7.7.41), encoded by fig|222.277.peg.1471.
- L-Serine + CDP-1,2-dioctadecanoylglycerol -> H+ + Phosphatidylserine (dioctadecanoyl, n-C18:0) + CMP in the cytoplasm. Phosphatidylserine syntase (n-C18:0) (EC 2.7.8.8), encoded by fig|222.277.peg.2835.
- H+ + Phosphatidylserine (dioctadecanoyl, n-C18:0) -> Phosphatidylethanolamine (dioctadecanoyl, n-C18:0) + CO2 in the cytoplasm. Phosphatidylserine decarboxylase (n-C18:0) (EC 4.1.1.65), encoded by fig|222.277.peg.1020.
- Glycerol 3-phosphate + Hexadecanoyl-phosphate (n-C16:1) -> H+ + Phosphate + 1-hexadec-9-enoyl-sn-glycerol 3-phosphate in the cytoplasm. Acyl-phosphate:glycerol-3-phosphate acyltransferase (C16:1), encoded by fig|222.277.peg.871.
- Glycerol 3-phosphate + Hexadecanoyl-phosphate (n-C16:0) -> H+ + 1-hexadecanoyl-sn-glycerol 3-phosphate + Phosphate in the cytoplasm. Acyl-phosphate:glycerol-3-phosphate acyltransferase (C16:0), encoded by fig|222.277.peg.871.
- Glycerol 3-phosphate + Octadecanoyl-phosphate (n-C18:1) -> 1-octadec-11-enoyl-sn-glycerol 3-phosphate + H+ + Phosphate in the cytoplasm. Acyl-phosphate:glycerol-3-phosphate acyltransferase (C18:1), encoded by fig|222.277.peg.871.
- Glycerol 3-phosphate + Tetradecanoyl-phosphate (n-C14:1) -> H+ + Phosphate + 1-tetradec-7-enoyl-sn-glycerol 3-phosphate in the cytoplasm. Acyl-phosphate:glycerol-3-phosphate acyltransferase (C14:1), encoded by fig|222.277.peg.871.
- Glycerol 3-phosphate + Tetradecanoyl-phosphate (n-C14:0) -> H+ + Phosphate + 1-tetradecanoyl-sn-glycerol 3-phosphate in the cytoplasm. Acyl-phosphate:glycerol-3-phosphate acyltransferase (C14:0), encoded by fig|222.277.peg.871.
- Glycerol 3-phosphate + Octadecanoyl-ACP (n-C18:0ACP) -> 1-octadecanoyl-sn-glycerol 3-phosphate + Acyl carrier protein in the cytoplasm. Glycerol-3-phosphate acyltransferase (C18:0) (EC 2.3.1.15), encoded by fig|222.277.peg.871.
- H2O + Sn-Glycero-3-phospho-1-inositol -> H+ + Glycerol 3-phosphate + Myo-Inositol in the cytoplasm. Glycerophosphodiester phosphodiesterase (Glycerophosphoinositol) (EC 3.1.4.44), encoded by fig|222.277.peg.885.
- H2O + Sn-Glycero-3-phosphocholine -> H+ + Choline + Glycerol 3-phosphate in the periplasm. Glycerophosphodiester phosphodiesterase (Glycerophosphocholine) (EC 3.1.4.46, 3.1.4.2), encoded by fig|222.277.peg.885.
- H2O + Glycerophosphoserine -> H+ + L-Serine + Glycerol 3-phosphate in the periplasm. Glycerophosphodiester phosphodiesterase (Glycerophosphoserine) (EC 3.1.4.46), encoded by fig|222.277.peg.885.
- Glycerophosphoglycerol + H2O -> H+ + Glycerol 3-phosphate + Glycerol in the cytoplasm. Glycerophosphodiester phosphodiesterase (Glycerophosphoglycerol) (EC 3.1.4.46), encoded by fig|222.277.peg.885.
- H2O + 2-Acyl-sn-glycero-3-phosphoethanolamine (n-C18:0) -> H+ + Octadecanoate (n-C18:0) + Sn-Glycero-3-phosphoethanolamine in the cytoplasm. Lysophospholipase L2 (2-acylglycerophosphoethanolamine, n-C18:0) (EC 3.1.1.5), encoded by fig|222.277.peg.3546.
- Sn-Glycero-3-phosphoethanolamine + H2O -> H+ + Glycerol 3-phosphate + Ethanolamine in the cytoplasm. Glycerophosphodiester phosphodiesterase (Glycerophosphoethanolamine) (EC 3.1.4.46, 3.1.4.2), encoded by fig|222.277.peg.885.
- Octadecanoate (n-C18:0) + 2-Acyl-sn-glycero-3-phosphoglycerol (n-C18:0) + ATP -> Diphosphate + Phosphatidylglycerol (dioctadecanoyl, n-C18:0) + AMP in the cytoplasm. 2-acyl-glycerophospho-glycerol acyltransferase (n-C18:0), encoded by fig|222.277.peg.3413.
- Octadecanoate (n-C18:0) + ATP + 2-Acyl-sn-glycero-3-phosphoethanolamine (n-C18:0) -> Diphosphate + Phosphatidylethanolamine (dioctadecanoyl, n-C18:0) + AMP in the cytoplasm. 2-acyl-glycerophospho-ethanolamine acyltransferase (n-C18:0) (EC 2.3.1.40), encoded by fig|222.277.peg.3132 or fig|222.277.peg.5660 or fig|222.277.peg.5399 or fig|222.277.peg.630 or fig|222.277.peg.5222 or fig|222.277.peg.3413.
- Applipoprotein + Phosphatidylethanolamine (dihexadecanoyl, n-C16:0) -> Lipoprotein + 2-Acyl-sn-glycero-3-phosphoethanolamine (n-C16:0) in the periplasm. Apolipoprotein N-acyltransferase (phosphatidylethanolamine, periplasm), encoded by fig|222.277.peg.5111.
- H2O + Phosphatidylglycerophosphate (ditetradecanoyl, n-C14:0) -> Phosphatidylglycerol (ditetradecanoyl, n-C14:0) + Phosphate in the periplasm. Phosphatidylglycerol phosphate phosphatase (periplasm, n-C14:0), encoded by fig|222.277.peg.4788.
- 2 Phosphatidylglycerol (ditetradecanoyl, n-C14:0) <-> Cardiolipin (tetratetradecanoyl, n-C14:0) + Glycerol in the periplasm. Cardiolipin synthase (periplasmic, n-C14:0), encoded by fig|222.277.peg.1178 or fig|222.277.peg.4144 or fig|222.277.peg.5515.
- 2 Phosphatidylglycerol (dioctadec-11-enoyl, n-C18:1) <-> Glycerol + Cardiolipin (tetraoctadec-11-enoyl, n-C18:1) in the periplasm. Cardiolipin synthase (periplasmic, n-C18:1), encoded by fig|222.277.peg.1178 or fig|222.277.peg.5515.
- 2 Phosphatidylglycerol (ditetradec-7-enoyl, n-C14:1) <-> Cardiolipin (tetratetradec-7-enoyl, n-C14:1) + Glycerol in the periplasm. Cardiolipin synthase (periplasmic, n-C14:1), encoded by fig|222.277.peg.1178 or fig|222.277.peg.4144 or fig|222.277.peg.5515.
- 2 Phosphatidylglycerol (dihexadec-9-enoyl, n-C16:1) <-> Glycerol + Cardiolipin (tetrahexadec-9-enoyl, n-C16:1) in the periplasm. Cardiolipin synthase (periplasmic, n-C16:1), no gene assigned.
- H2O + Cardiolipin (tetrahexadec-9-enoyl, n-C16:1) -> H+ + 1,2-dihexadec-9-enoyl-sn-glycerol 3-phosphate + Phosphatidylglycerol (dihexadec-9-enoyl, n-C16:1) in the periplasm. Cardiolipin hydrolase (periplasm, n-C16:1), no gene assigned.
- 2 Phosphatidylglycerol (dihexadecanoyl, n-C16:0) <-> Glycerol + Cardiolipin (tetrahexadecanoyl, n-C16:0) in the periplasm. Cardiolipin synthase (periplasmic, n-C16:0), encoded by fig|222.277.peg.1178.
- 2 Phosphatidylglycerol (didodecanoyl, n-C12:0) <-> Cardiolipin (tetradodecanoyl, n-C12:0) + Glycerol in the periplasm. Cardiolipin synthase (periplasmic, n-C12:0), encoded by fig|222.277.peg.1178.
- 2 Phosphatidylglycerol (dioctadecanoyl, n-C18:0) <-> Glycerol + Cardiolipin (tetraoctadecanoyl, n-C18:0) in the periplasm. Cardiolipin synthase (periplasmic, n-C18:0), encoded by fig|222.277.peg.1178.
- H2O + Phosphatidylglycerophosphate (ditetradec-7-enoyl, n-C14:1) -> Phosphatidylglycerol (ditetradec-7-enoyl, n-C14:1) + Phosphate in the periplasm. Phosphatidylglycerol phosphate phosphatase (periplasm, n-C14:1), encoded by fig|222.277.peg.4788.
- H2O + Phosphatidylglycerol (ditetradec-7-enoyl, n-C14:1) -> H+ + Tetradecenoate (n-C14:1) + 1-Acyl-sn-glycero-3-phosphoglycerol (n-C14:1) in the periplasm. Phospholipase A2 (phosphatidylglycerol, n-C14:1) (periplasm), encoded by fig|222.277.peg.5459.
- H2O + 1-Acyl-sn-glycero-3-phosphoglycerol (n-C14:1) -> H+ + Tetradecenoate (n-C14:1) + Glycerophosphoglycerol in the periplasm. Lysophospholipase L1 (2-acylglycerophosphoglycerol, n-C14:1) (periplasm), encoded by fig|222.277.peg.888.